One subsystem of iRBC283 (SysBioengLab/IIQ3823-Optimization-of-Metabolic-Networks), a genome-scale metabolic model of an organism or community that the file does not name: 4 reactions and 4 genes.

1. Arginase, EC 3.5.3.1
   L-Arginine + H2O → Ornithine + Urea CH4N2O  (cytosol)
   Genes: Arg1_AT1

2. Ornithine Decarboxylase, EC 4.1.1.17
   H+ + Ornithine → CO2 + Putrescine  (cytosol)
   Genes: Odc1_AT1

3. Spermidine synthase, EC 2.5.1.16
   S-Adenosylmethioninamine + Putrescine → 5-Methylthioadenosine + H+ + Spermidine  (cytosol)
   Genes: Srm_AT1

4. Spermine synthase, EC 2.5.1.16, 2.5.1.22
   S-Adenosylmethioninamine + Spermidine → 5-Methylthioadenosine + H+ + Spermine C10H30N4  (cytosol)
   Genes: Sms_AT1

Genes: Arg1_AT1, Odc1_AT1, Srm_AT1, Sms_AT1

Subsystem: Urea cycle/amino group metabolism